Enterobacter-Hormaechei (paromita98/RECONSTRUCTION-OF-GENOME-SCALE-METABOLIC-MODEL): leukotriene biosynthesis
Organism: Enterobacter hormaechei
12 reactions and 1 gene.

reaction | equation | compartment | EC | gene rule | PMID
glutathione gamma-glutamylaminopeptidase | H2O + GSH → L-Glutamate + Cys-Gly | cytosol | 3.4.19.13 | NZ_CP035385_1_4470616_4468919 | -
leukotriene-C4 hydrolase | H2O + Leukotriene C4 ⇌ L-Glutamate + LTD4 | cytosol | 2.3.2.2 | NZ_CP035385_1_4470616_4468919 | -
(5-Glutamyl)-peptide:amino-acid 5-glutamyltransferase | L-Glutamate + L-3-Cyanoalanine ⇌ H2O + gamma-Glutamyl-beta-cyanoalanine | cytosol | 2.3.2.2 | NZ_CP035385_1_4470616_4468919 | -
gamma-glutamyltranspeptidase family protein | H+ + L-Glutamate + L-3-Cyanoalanine → H2O + CO2 + gamma-Glutamyl-3-aminopropiononitrile | cytosol | 2.3.2.2 | NZ_CP035385_1_4470616_4468919 | -
gamma-Glutamyl-beta-aminopropiononitrile amidohydrolase | L-Glutamate + 3-Aminopropiononitrile ⇌ H2O + gamma-Glutamyl-3-aminopropiononitrile | cytosol | 2.3.2.2 | NZ_CP035385_1_4470616_4468919 | -
(5-Glutamyl)-peptide:amino-acid 5-glutamyltransferase | Leukotriene C4 + Amino acid ⇌ LTD4 + 5-L-Glutamyl amino acid | cytosol | 2.3.2.2 | NZ_CP035385_1_4470616_4468919 | -
(5-L-glutamyl)-peptide:amino-acid 5-glutamyltransferase | H+ + (5-L-Glutamyl)-peptide + Amino acid ⇌ Peptide + 5-L-Glutamyl amino acid | cytosol | 2.3.2.2 | NZ_CP035385_1_4470616_4468919 | -
(5-L-glutamyl)-peptide:taurine 5-glutamyltransferase | H+ + Taurine + (5-L-Glutamyl)-peptide ⇌ 5-Glutamyl-taurine + Peptide | cytosol | 2.3.2.2 | NZ_CP035385_1_4470616_4468919 | -
(5-L-glutamyl)-peptide:Se-Methylselenocysteine 5-glutamyltransferase | H+ + (5-L-Glutamyl)-peptide + Se-Methylselenocysteine ⇌ Peptide + 5-L-Glutamyl-Se-methylselenocysteine | cytosol | 2.3.2.2 | NZ_CP035385_1_4470616_4468919 | -
glutathione:L-amino-acid 5-glutamyltransferase | GSH + L-Amino acid ⇌ Cys-Gly + (5-L-Glutamyl)-L-amino acid | cytosol | 2.3.2.2 | NZ_CP035385_1_4470616_4468919 | -
gamma-glutamyltranspeptidase family protein | H2O + R-S-Glutathione → L-Glutamate + R-S-Alanylglycine | cytosol | 2.3.2.2 | NZ_CP035385_1_4470616_4468919 | -
(5-Glutamyl)-peptide:amino-acid 5-glutamyltransferase | H2O + H+ + R-S-Glutathione → L-Glutamate + R-S-Cysteinylglycine | cytosol | 2.3.2.2 | NZ_CP035385_1_4470616_4468919 | -